One subsystem of AGORA2 Helicobacter pylori 83, a genome-scale metabolic model of Helicobacter pylori 83, version 2.01: 11 reactions and 12 genes.
Reactions are grouped by the subsystem they have in other AGORA2 strains.

reaction | equation | compartment | EC | gene rule | PMID
3,4-Dihydroxy-2-butanone-4-phosphate synthase | D-ribulose 5-phosphate(2-) => 3,4-dihydroxy-2-butanone 4-phosphate + Formate + proton | cytoplasm | 4.1.99.12 | 585538.3.620_6.peg | -
riboflavin synthase | 4-(1-D-Ribitylamino)-5-aminouracil + 3,4-dihydroxy-2-butanone 4-phosphate => 6,7-Dimethyl-8-(1-D-ribityl)lumazine + 2 Water + hydrogenphosphate | cytoplasm | 2.5.1.9 | 585538.3.2_8.peg | -
riboflavin synthase | 2 6,7-Dimethyl-8-(1-D-ribityl)lumazine => 4-(1-D-Ribitylamino)-5-aminouracil + Riboflavin | cytoplasm | 2.5.1.9 | 585538.3.1631_12.peg | -
Riboflavin Kinase | ATP + Riboflavin => ADP + FMN + proton | cytoplasm | 2.7.1.26 | 585538.3.430_17_19.peg | -
FMN Adenylyltransferase | ATP + FMN + proton => Flavin adenine dinucleotide oxidized + Diphosphate | cytoplasm | 2.7.7.2 | 585538.3.430_17_19.peg | -
diaminohydroxyphosphoribosylaminopryrimidine deaminase (25drapp) | 2,5-Diamino-6-(ribosylamino)-4-(3H)-pyrimidinone 5-phosphate + Water + proton => 5-Amino-6-(5-phosphoribosylamino)uracil + Ammonium | cytoplasm | 3.5.4.26 | 585538.3."1524_2_5.peg or 585538.3.332_4".peg | -
5-amino-6-(5-phosphoribosylamino)uracil reductase | 5-Amino-6-(5-phosphoribosylamino)uracil + proton + Nicotinamide adenine dinucleotide phosphate - reduced => 5-Amino-6-(5-phosphoribitylamino)uracil + Nicotinamide adenine dinucleotide phosphate | cytoplasm | 1.1.1.193 | 585538.3.1524_2_5.peg | -
Ferroxidase | 4 Fe2+ + 4 proton + O2 => 4 Fe3+ + 2 Water | cytoplasm | 1.16.3.1 | HMPREF0462_RS01455 | -
GTP cyclohydrolase II | GTP + 3 Water => 2,5-Diamino-6-hydroxy-4-(5-phosphoribosylamino)-pyrimidine + Formate + 2 proton + Diphosphate | cytoplasm | 3.5.4.25 | 585538.3."620_6.peg or 585538.3.623".peg | -
diaminohydroxyphosphoribosylaminopyrimidine deaminase | 2,5-Diamino-6-hydroxy-4-(5-phosphoribosylamino)-pyrimidine + Water + proton => 5-Amino-6-(5-phosphoribosylamino)uracil + Ammonium | cytoplasm | 3.5.4.26 | HMPREF0462_RS07285 and HMPREF0462_RS07285 | -
GTP diphosphokinase | ATP + GTP => AMP + Guanosine 3-diphosphate 5-triphosphate + proton | cytoplasm | 2.7.6.5 | HMPREF0462_RS03075 | -

Genes: 585538.3.1524_2_5.peg, 585538.3.620_6.peg, HMPREF0462_RS07285, 585538.3."1524_2_5.peg, 585538.3.332_4".peg, HMPREF0462_RS01455, 585538.3.430_17_19.peg, 585538.3."620_6.peg, 585538.3.623".peg, HMPREF0462_RS03075, 585538.3.2_8.peg, 585538.3.1631_12.peg

Subsystem: Vitamin B2 metabolism